A KEGG organism pathway
Organism: Diaphorobacter sp. JS3050 (Prokaryotes > Bacteria > Betaproteobacteria > Diaphorobacter)
Projected from a reference pathway through KEGG orthologs, so not all of it need apply to this organism.
Only part of this genome's gene assignments is listed here.

## Reactions
L-Selenocysteine => L-Alanine + Hydrogen selenide. L-Selenocysteine + Reduced acceptor <=> Hydrogen selenide + L-Alanine + Acceptor (R03599, EC 4.4.1.16). Catalysed by cysteine desulfurase / selenocysteine lyase: sufS (HND92_12765).
Hydrogen selenide => Selenophosphoric acid. ATP + Hydrogen selenide + H2O <=> AMP + Selenophosphoric acid + Orthophosphate (R03595, EC 2.7.9.3). Catalysed by selenide, water dikinase: selD (HND92_15520).
Selenate => Adenylyl selenate. ATP + Selenate <=> Diphosphate + Adenylyl selenate (R04929, EC 2.7.7.4). Catalysed by sulfate adenylyltransferase subunit 2: cysD (HND92_11040).
Selenohomocysteine => L-Selenomethionine. Selenohomocysteine + 5-Methyltetrahydropteroyltri-L-glutamate <=> L-Selenomethionine + Tetrahydropteroyltri-L-glutamate (R09365, EC 2.1.1.13, 2.1.1.14). Catalysed by 5-methyltetrahydrofolate--homocysteine methyltransferase: metH (HND92_00865); 5-methyltetrahydropteroyltriglutamate--homocysteine methyltransferase: metE (HND92_11785).
L-Selenomethionine => Selenomethionyl-tRNA(Met). ATP + L-Selenomethionine + tRNA(Met) <=> AMP + Diphosphate + Selenomethionyl-tRNA(Met) (R04773, EC 6.1.1.10). Catalysed by methionyl-tRNA synthetase: metG (HND92_15540).

This pathway is Selenocompound metabolism - Diaphorobacter sp. JS3050.
KEGG pathway dij00450
Class: Metabolism > Metabolism of other amino acids
